One subsystem of Psychrobacter_sp_S7_bc06_testmultiplegenomes (TheMEMOLab/SalmonMicrobialGenomeAtlas_SMGA), a genome-scale metabolic model of an organism or community that the file does not name: 19 reactions and 20 genes.

- L-aspartate + H2O + O2 → Hydrogen peroxide + Ammonium + Oxaloacetate in the cytosol. L-aspartate oxidase (EC 1.4.3.16, 1.4.3.2), encoded by Psychrobacter_sp._S7_bc06__testmultiplegenomes.RAST.CDS.692.
- L-aspartate + Fumarate → H+ + Iminoaspartate + Succinate in the cytosol. L-aspartate oxidase (EC 1.5.99), no gene assigned.
- Dihydroxyacetone phosphate + Iminoaspartate → 2 H2O + phosphate + quinolinate(2-) in the cytosol. quinolinate synthase (EC 2.5.1.72), encoded by Psychrobacter_sp._S7_bc06__testmultiplegenomes.RAST.CDS.693.
- 2 H+ + 5-Phospho-alpha-D-ribose 1-diphosphate + quinolinate(2-) → CO2 + Nicotinate D-ribonucleotide + Diphosphate in the cytosol. Nicotinate-Nucleotide Diphosphorylase (Carboxylating) (EC 2.4.2.19), encoded by Psychrobacter_sp._S7_bc06__testmultiplegenomes.RAST.CDS.695.
- ATP + H+ + Nicotinate D-ribonucleotide → Deamino-NAD+ + Diphosphate in the cytosol. Nicotinate-Nucleotide Adenylyltransferase (EC 2.7.7.1, 2.7.7.18), encoded by Psychrobacter_sp._S7_bc06__testmultiplegenomes.RAST.CDS.230.
- ATP + Deamino-NAD+ + Ammonium → AMP + H+ + NAD+ + Diphosphate in the cytosol. NAD synthase (nh3) (EC 6.3.1.5, 6.3.5.1), encoded by Psychrobacter_sp._S7_bc06__testmultiplegenomes.RAST.CDS.320.
- 5,6-Dimethylbenzimidazole + Nicotinate D-ribonucleotide → N1-(5-Phospho-alpha-D-ribosyl)-5,6-dimethylbenzimidazole + H+ + Nicotinate in the cytosol. Nicotinate-nucleotide dimethylbenzimidazole phosphoribosyltransferase (EC 2.4.2.21), encoded by Psychrobacter_sp._S7_bc06__testmultiplegenomes.RAST.CDS.968.
- ATP + H2O + Nicotinate + 5-Phospho-alpha-D-ribose 1-diphosphate → ADP + Nicotinate D-ribonucleotide + phosphate + Diphosphate in the cytosol. nicotinic acid mononucleotide pyrophosphorylase (EC 6.3.4.21), encoded by Psychrobacter_sp._S7_bc06__testmultiplegenomes.RAST.CDS.1048.
- H2O + Nicotinate D-ribonucleotide → Nicotinate D-ribonucleoside + phosphate in the cytosol. Nicotinate D-Ribonucleotide Phosphohydrolase (EC 3.1.3.-, 3.1.3.5), encoded by Psychrobacter_sp._S7_bc06__testmultiplegenomes.RAST.CDS.743 or Psychrobacter_sp._S7_bc06__testmultiplegenomes.RAST.CDS.2428 or Psychrobacter_sp._S7_bc06__testmultiplegenomes.RAST.CDS.169.
- H+ + Nicotinate + 5-Phospho-alpha-D-ribose 1-diphosphate → Nicotinate D-ribonucleotide + Diphosphate in the cytosol. NAPRTase (EC 2.4.2.11), encoded by Psychrobacter_sp._S7_bc06__testmultiplegenomes.RAST.CDS.1048.
- L-aspartate + O2 → Hydrogen peroxide + H+ + Iminoaspartate in the cytosol. L-aspartate oxidase (EC 1.4.3.16), encoded by Psychrobacter_sp._S7_bc06__testmultiplegenomes.RAST.CDS.692.
- H2O + NAD+ → AMP + 2 H+ + NMN in the cytosol. NAD diphosphatase (EC 3.6.1.22, 3.6.1.9), encoded by Psychrobacter_sp._S7_bc06__testmultiplegenomes.RAST.CDS.1610.
- ATP + H+ + NMN → NAD+ + Diphosphate in the cytosol. nicotinamide-nucleotide adenylyltransferase (EC 2.7.7.1, 2.7.7.18), encoded by Psychrobacter_sp._S7_bc06__testmultiplegenomes.RAST.CDS.2200 or Psychrobacter_sp._S7_bc06__testmultiplegenomes.RAST.CDS.2371 or Psychrobacter_sp._S7_bc06__testmultiplegenomes.RAST.CDS.230.
- ADP + H+ + NMN → ATP + N-Ribosylnicotinamide in the cytosol. NMN phosphatase, encoded by Psychrobacter_sp._S7_bc06__testmultiplegenomes.RAST.CDS.2200 or Psychrobacter_sp._S7_bc06__testmultiplegenomes.RAST.CDS.1344.
- ATP + NAD+ → ADP + H+ + NADP+ in the cytosol. NAD Kinase (EC 2.7.1.23), encoded by Psychrobacter_sp._S7_bc06__testmultiplegenomes.RAST.CDS.848.
- dTTP + NAD+ → dTDP + H+ + NADP+ in the cytosol. NAD kinase (dTTP) (EC 2.7.1.23), encoded by Psychrobacter_sp._S7_bc06__testmultiplegenomes.RAST.CDS.848.
- H+ + Nicotinamide + 5-Phospho-alpha-D-ribose 1-diphosphate → NMN + Diphosphate in the cytosol. Nicotinamide Ribotide (NMN) Synthetase (EC 2.4.2.12), encoded by Psychrobacter_sp._S7_bc06__testmultiplegenomes.RAST.CDS.2372.
- NAD+ + NADPH ⇌ NADH + NADP+ in the cytosol. NAD(P) transhydrogenase (B-specific), encoded by Psychrobacter_sp._S7_bc06__testmultiplegenomes.RAST.CDS.625 or Psychrobacter_sp._S7_bc06__testmultiplegenomes.RAST.CDS.979 or Psychrobacter_sp._S7_bc06__testmultiplegenomes.RAST.CDS.624 or Psychrobacter_sp._S7_bc06__testmultiplegenomes.RAST.CDS.626.
- 2 H+ [extracellular space] + NADH [cytosol] + NADP+ [cytosol] → 2 H+ [cytosol] + NAD+ [cytosol] + NADPH [cytosol]. NAD(P) transhydrogenase (EC 1.6.1.1), encoded by Psychrobacter_sp._S7_bc06__testmultiplegenomes.RAST.CDS.625 or Psychrobacter_sp._S7_bc06__testmultiplegenomes.RAST.CDS.626 or Psychrobacter_sp._S7_bc06__testmultiplegenomes.RAST.CDS.624 or Psychrobacter_sp._S7_bc06__testmultiplegenomes.RAST.CDS.979.

Subsystem: NAD metabolism